One subsystem of AGORA 1.03 Prevotella disiens JCM 6334 = ATCC 29426, a genome-scale metabolic model of Prevotella disiens JCM 6334 = ATCC 29426: 13 reactions and 13 genes.

- D-ribulose 5-phosphate(2-) → 3,4-dihydroxy-2-butanone 4-phosphate + Formate + H+ in the cytosol. 3,4-Dihydroxy-2-butanone-4-phosphate synthase (EC 4.1.99.12), encoded by g.208292.CDS.2355 and g.208292.CDS.2355.
- 4-(1-D-Ribitylamino)-5-aminouracil + 3,4-dihydroxy-2-butanone 4-phosphate → 6,7-Dimethyl-8-(1-D-ribityl)lumazine + 2 H2O + phosphate in the cytosol. riboflavin synthase (EC 2.5.1.78, 2.5.1.9), encoded by g.208292.CDS.2157.
- 2 6,7-Dimethyl-8-(1-D-ribityl)lumazine → 4-(1-D-Ribitylamino)-5-aminouracil + Riboflavin in the cytosol. riboflavin synthase (EC 2.5.1.9), encoded by g.208292.CDS.184.
- H+ + NADH + Riboflavin → NAD+ + Reduced riboflavin in the cytosol. flavin reductase (NAD) (EC 1.5.1.36, 1.5.1.41), encoded by g.208292.CDS.389.
- ATP + Riboflavin → ADP + FMN + H+ in the cytosol. Riboflavin Kinase (EC 2.7.1.26), encoded by g.208292.CDS.1086 and g.208292.CDS.1086.
- ATP + FMN + H+ → FAD + Diphosphate in the cytosol. FMN Adenylyltransferase (EC 2.7.7.2), encoded by g.208292.CDS.1086 and g.208292.CDS.1086.
- 4 Fe2+ + 4 H+ + O2 → 4 Fe3+ + 2 H2O in the cytosol. Ferroxidase (EC 1.16.3.1), encoded by g.208292.CDS.1633.
- GTP + 3 H2O → 2,5-Diamino-6-hydroxy-4-(5-phosphoribosylamino)-pyrimidine + Formate + 2 H+ + Diphosphate in the cytosol. GTP cyclohydrolase II, encoded by g.208292.CDS.2355.
- 2,5-Diamino-6-hydroxy-4-(5-phosphoribosylamino)-pyrimidine + H2O + H+ → 5-Amino-6-(5-phosphoribosylamino)uracil + Ammonium in the cytosol. diaminohydroxyphosphoribosylaminopyrimidine deaminase, encoded by (g.208292.CDS.1966 and g.208292.CDS.1966) or g.208292.CDS.212.
- 5-Amino-6-(5-phosphoribosylamino)uracil + H+ + NADPH → 5-Amino-6-(5-phosphoribitylamino)uracil + NADP+ in the cytosol. 5-amino-6-(5-phosphoribosylamino)uracil reductase (EC 1.1.1.193), encoded by g.208292.CDS.1966 or g.208292.CDS.1966.
- 5-Amino-6-(5-phosphoribitylamino)uracil + H2O → 4-(1-D-Ribitylamino)-5-aminouracil + phosphate in the cytosol. pyrimidine phosphatase (EC 3.1.3.-, 3.1.3.104), encoded by unknown gene.
- ATP + GTP → AMP + Guanosine 3-diphosphate 5-triphosphate + H+ in the cytosol. GTP diphosphokinase (EC 2.7.6.5), encoded by g.208292.CDS.2285 or g.208292.CDS.391.
- H2O + NMN → phosphate + N-Ribosylnicotinamide in the cytosol. 5-Nucleotidase (dTMP) (EC 3.1.3.35, 3.1.3.5, 3.1.3.89), encoded by g.208292.CDS.1882 or g.208292.CDS.1889 or g.208292.CDS.1591.

Genes: g.208292.CDS.1966, g.208292.CDS.2355, g.208292.CDS.212, g.208292.CDS.1633, g.208292.CDS.389, g.208292.CDS.1086, g.208292.CDS.2285, g.208292.CDS.391, g.208292.CDS.1882, g.208292.CDS.1889, g.208292.CDS.1591, g.208292.CDS.2157, g.208292.CDS.184

Subsystem: Vitamin B2 metabolism